Ecoli_core_model (mpgerstl/tEFMA): Reactions with no subsystem
Organism: Escherichia coli str. K-12 substr. MG1655
5 reactions.

1. glycerol kinase (GLYK), EC 2.7.1.30
   ATP + Glycerol => ADP + Glycerol 3 phosphate + H  (cytoplasm)

2. glycerol 3 phosphate dehydrogenase NADP (G3PD2), EC 1.1.1.94
   Glycerol 3 phosphate + Nicotinamide-adenine-dinucleotide-phosphate <=> Dihydroxyacetone-phosphate + H + Nicotinamide-adenine-dinucleotide-phosphate-reduced  (cytoplasm)

3. Biomass Objective Function with GAM (BIOMASS)
   1.496 3-Phospho-D-glycerate + 3.7478 Acetyl-CoA + 0.488 L_Alanine + 0.229 L_Asparagine + 0.229 L_Aspartate + 59.81 ATP + 0.087 L_Cysteine + 0.361 D-Erythrose-4-phosphate + 0.0709 D-Fructose-6-phosphate + 0.129 Glyceraldehyde-3-phosphate + 0.205 D-Glucose-6-phosphate + 0.2557 L-Glutamine + 4.9414 L-Glutamate + 0.582 Glycine + 59.81 H2O + 0.09 L_Histidine + 0.276 L_Isoleucine + 0.428 L_Leucine + 0.326 L_Lysine + 0.146 L_Methionine + 3.547 Nicotinamide-adenine-dinucleotide + 13.0279 Nicotinamide-adenine-dinucleotide-phosphate-reduced + 1.7867 Oxaloacetate + 0.5191 Phosphoenolpyruvate + 0.176 L_Phenylalanine + 0.21 L_Proline + 2.8328 Pyruvate + 0.8977 alpha-D-Ribose-5-phosphate + 0.205 L_Serine + 0.241 L_Threonine + 0.054 L_Tryptophan + 0.131 L_Tyrosine + 0.402 L_Valine => 59.81 ADP + 4.1182 2-Oxoglutarate + biomass + 3.7478 Coenzyme-A + 59.81 H + 3.547 Nicotinamide-adenine-dinucleotide-reduced + 13.0279 Nicotinamide-adenine-dinucleotide-phosphate + 59.81 Phosphate  (cytoplasm)

4. glycerol 3 phosphate dehydrogenase ubiquinone 8 (G3PD5)
   Glycerol 3 phosphate + Ubiquinone-8 => Dihydroxyacetone-phosphate + Ubiquinol-8  (cytoplasm)

5. glycerol transport via channel (GLYCt)
   Glycerol [cytoplasm] <=> Glycerol [extracellular]